Polyketide sugar unit biosynthesis in Leptospirillum ferrooxidans (strain C2-3)
Subsystem of Path2Models BMID000000140604, a genome-scale metabolic model of Leptospirillum ferrooxidans (strain C2-3). It holds 4 reactions and 7 genes.
The model assigns no subsystems; reactions are grouped by the KEGG pathway of their KEGG reaction, so a group may be only a fragment of its pathway. Arrows are two-way because the pipeline did not curate directions.

1. dTDP-6-deoxy-L-talose:NADP+ 4-oxidoreductase (MNXR19172_i), EC 1.1.1.133, 1.1.1.134
   H(+) + dTDP-4-dehydro-6-deoxy-L-mannose(2-) + NADPH <=> NADP(+) + dTDP-6-deoxy-beta-L-mannose  (intracellular)
   Genes: LFE_0913 or LFE_1342

2. dTDP-4-dehydro-6-deoxy-D-glucose 3,5-epimerase (MNXR20325_i), EC 5.1.3.13
   dTDP-4-dehydro-6-deoxy-L-mannose(2-) <=> dTDP-4-dehydro-6-deoxy-alpha-D-glucose  (intracellular)
   Genes: LFE_0804 or LFE_1345

3. dTDPglucose 4,6-hydro-lyase (MNXR5009_i), EC 4.2.1.46
   H2O + dTDP-4-dehydro-6-deoxy-alpha-D-glucose <=> dTDP-alpha-D-glucose  (intracellular)
   Genes: LFE_0802 or LFE_1043

4. dTTP:alpha-D-glucose-1-phosphate thymidylyltransferase (MNXR31449_i), EC 2.7.7.24, 2.7.7.33
   H(+) + diphosphate(3-) + dTDP-alpha-D-glucose <=> H(+) + dTTP(3-) + alpha-D-glucose 1-phosphate(2-)  (intracellular)
   Genes: LFE_0803

Genes: LFE_0913, LFE_1342, LFE_0804, LFE_1345, LFE_0802, LFE_1043, LFE_0803